Biosynthesis of amino acids - Dickeya solani IPO 2222
KEGG pathway dso01230
Organism: Dickeya solani IPO 2222 (Prokaryotes > Bacteria > Enterobacteria > Dickeya)
Derived from the reference map by orthology, which does not show that the pathway is active here.
Class: Pathway map

[Valine/isoleucine biosynthesis, pyruvate => valine / 2-oxobutanoate => isoleucine (module M00019, complete in this genome)]
Step 1: Pyruvate => (S)-2-Acetolactate. (S)-2-Acetolactate + CO2 <=> 2 Pyruvate (R00226, EC 2.2.1.6). Catalysed by acetolactate synthase I/II/III large subunit: A4U42_05565, A4U42_05630, A4U42_07745, A4U42_12465; acetolactate synthase I/III small subunit: ilvH (A4U42_05560), A4U42_05635; acetolactate synthase II small subunit: ilvM (A4U42_07740).
Step 2: (S)-2-Acetolactate <=> 3-Hydroxy-3-methyl-2-oxobutanoic acid (R05071, EC 1.1.1.86). Catalysed by ketol-acid reductoisomerase: A4U42_07705.
Step 3: 3-Hydroxy-3-methyl-2-oxobutanoic acid => (R)-2,3-Dihydroxy-3-methylbutanoate. (R)-2,3-Dihydroxy-3-methylbutanoate + NADP+ <=> 3-Hydroxy-3-methyl-2-oxobutanoic acid + NADPH + H+ (R04440, EC 1.1.1.86). Catalysed by ketol-acid reductoisomerase: A4U42_07705.
* Alternative to steps 2-3: (S)-2-Acetolactate => (R)-2,3-Dihydroxy-3-methylbutanoate. (R)-2,3-Dihydroxy-3-methylbutanoate + NADP+ <=> (S)-2-Acetolactate + NADPH + H+ (R04439, EC 1.1.1.86). Catalysed by ketol-acid reductoisomerase: A4U42_07705.
Step 4: (R)-2,3-Dihydroxy-3-methylbutanoate => 3-Methyl-2-oxobutanoic acid. (R)-2,3-Dihydroxy-3-methylbutanoate <=> 3-Methyl-2-oxobutanoic acid + H2O (R04441, EC 4.2.1.9). Catalysed by dihydroxy-acid dehydratase: A4U42_07730.
Step 5: 3-Methyl-2-oxobutanoic acid <=> L-Valine. L-Valine + 2-Oxoglutarate <=> 3-Methyl-2-oxobutanoic acid + L-Glutamate (R01214, EC 2.6.1.42). Catalysed by branched-chain amino acid aminotransferase: A4U42_07735, A4U42_20760.
Step 6: New starting compound: 2-Oxobutanoate => (S)-2-Aceto-2-hydroxybutanoate. Pyruvate + 2-Oxobutanoate <=> (S)-2-Aceto-2-hydroxybutanoate + CO2 (R08648, EC 2.2.1.6). Catalysed by acetolactate synthase I/II/III large subunit: A4U42_05565, A4U42_05630, A4U42_07745, A4U42_12465; acetolactate synthase I/III small subunit: ilvH, A4U42_05635; acetolactate synthase II small subunit: ilvM.
Step 7: (S)-2-Aceto-2-hydroxybutanoate <=> (R)-3-Hydroxy-3-methyl-2-oxopentanoate (R05069, EC 1.1.1.86). Catalysed by ketol-acid reductoisomerase: A4U42_07705.
Step 8: (R)-3-Hydroxy-3-methyl-2-oxopentanoate => (R)-2,3-Dihydroxy-3-methylpentanoate. (R)-2,3-Dihydroxy-3-methylpentanoate + NADP+ <=> (R)-3-Hydroxy-3-methyl-2-oxopentanoate + NADPH + H+ (R05068, EC 1.1.1.86). Catalysed by ketol-acid reductoisomerase: A4U42_07705.
Step 9: (R)-2,3-Dihydroxy-3-methylpentanoate => (S)-3-Methyl-2-oxopentanoic acid. (R)-2,3-Dihydroxy-3-methylpentanoate <=> (S)-3-Methyl-2-oxopentanoic acid + H2O (R05070, EC 4.2.1.9). Catalysed by dihydroxy-acid dehydratase: A4U42_07730.
Step 10: (S)-3-Methyl-2-oxopentanoic acid <=> L-Isoleucine. L-Isoleucine + 2-Oxoglutarate <=> (S)-3-Methyl-2-oxopentanoic acid + L-Glutamate (R02199, EC 2.6.1.42). Catalysed by branched-chain amino acid aminotransferase: A4U42_07735, A4U42_20760.

[Lysine biosynthesis, succinyl-DAP pathway, aspartate => lysine (module M00016, complete in this genome)]
Step 1: L-Aspartate => 4-Phospho-L-aspartate. ATP + L-Aspartate <=> ADP + 4-Phospho-L-aspartate (R00480, EC 2.7.2.4). Catalysed by aspartate kinase: A4U42_06565; bifunctional aspartokinase / homoserine dehydrogenase 1: thrA (A4U42_05870); bifunctional aspartokinase / homoserine dehydrogenase 2: metL (A4U42_07850).
Step 2: 4-Phospho-L-aspartate => L-Aspartate 4-semialdehyde. L-Aspartate 4-semialdehyde + Orthophosphate + NADP+ <=> 4-Phospho-L-aspartate + NADPH + H+ (R02291, EC 1.2.1.11). Catalysed by aspartate-semialdehyde dehydrogenase: A4U42_07350.
Step 3: L-Aspartate 4-semialdehyde => (2S,4S)-4-Hydroxy-2,3,4,5-tetrahydrodipicolinate. L-Aspartate 4-semialdehyde + Pyruvate <=> (2S,4S)-4-Hydroxy-2,3,4,5-tetrahydrodipicolinate + H2O (R10147, EC 4.3.3.7). Catalysed by 4-hydroxy-tetrahydrodipicolinate synthase: A4U42_04760, A4U42_05310, A4U42_07270, A4U42_08385, A4U42_14960, A4U42_17065.
Step 4: (2S,4S)-4-Hydroxy-2,3,4,5-tetrahydrodipicolinate => 2,3,4,5-Tetrahydrodipicolinate. 2,3,4,5-Tetrahydrodipicolinate + NAD+ + H2O <=> (2S,4S)-4-Hydroxy-2,3,4,5-tetrahydrodipicolinate + NADH + H+ (R04198, EC 1.17.1.8). Catalysed by 4-hydroxy-tetrahydrodipicolinate reductase: A4U42_05770. Alternatively: 2,3,4,5-Tetrahydrodipicolinate + NADP+ + H2O <=> (2S,4S)-4-Hydroxy-2,3,4,5-tetrahydrodipicolinate + NADPH + H+ (R04199, EC 1.17.1.8). Catalysed by 4-hydroxy-tetrahydrodipicolinate reductase: A4U42_05770.
Step 5: 2,3,4,5-Tetrahydrodipicolinate => N-Succinyl-2-L-amino-6-oxoheptanedioate. Succinyl-CoA + 2,3,4,5-Tetrahydrodipicolinate + H2O <=> CoA + N-Succinyl-2-L-amino-6-oxoheptanedioate (R04365, EC 2.3.1.117). Catalysed by 2,3,4,5-tetrahydropyridine-2,6-dicarboxylate N-succinyltransferase: dapD (A4U42_13945).
Step 6: N-Succinyl-2-L-amino-6-oxoheptanedioate => N-Succinyl-LL-2,6-diaminoheptanedioate. N-Succinyl-LL-2,6-diaminoheptanedioate + 2-Oxoglutarate <=> N-Succinyl-2-L-amino-6-oxoheptanedioate + L-Glutamate (R04475, EC 2.6.1.17). Catalysed by acetylornithine/N-succinyldiaminopimelate aminotransferase: argD (A4U42_07035).
Step 7: N-Succinyl-LL-2,6-diaminoheptanedioate => LL-2,6-Diaminoheptanedioate. N-Succinyl-LL-2,6-diaminoheptanedioate + H2O <=> Succinate + LL-2,6-Diaminoheptanedioate (R02734, EC 3.5.1.18). Catalysed by succinyl-diaminopimelate desuccinylase: A4U42_04000, A4U42_15000.
Step 8: LL-2,6-Diaminoheptanedioate <=> meso-2,6-Diaminoheptanedioate (R02735, EC 5.1.1.7). Catalysed by diaminopimelate epimerase: dapF (A4U42_07480).
Step 9: meso-2,6-Diaminoheptanedioate => L-Lysine. meso-2,6-Diaminoheptanedioate <=> L-Lysine + CO2 (R00451, EC 4.1.1.20). Catalysed by diaminopimelate decarboxylase: A4U42_04980, A4U42_09660, A4U42_16805.

[Methionine biosynthesis, aspartate => homoserine => methionine (module M00017, complete in this genome)]
Step 1: L-Aspartate => 4-Phospho-L-aspartate. Reaction R00480 (A4U42_06565, thrA, metL), as in step 1 of module M00016.
Step 2: 4-Phospho-L-aspartate => L-Aspartate 4-semialdehyde. Reaction R02291 (A4U42_07350), as in step 2 of module M00016.
Step 3: L-Aspartate 4-semialdehyde => L-Homoserine. L-Homoserine + NAD+ <=> L-Aspartate 4-semialdehyde + NADH + H+ (R01773, EC 1.1.1.3). Catalysed by bifunctional aspartokinase / homoserine dehydrogenase 1: thrA; bifunctional aspartokinase / homoserine dehydrogenase 2: metL. Alternatively: L-Homoserine + NADP+ <=> L-Aspartate 4-semialdehyde + NADPH + H+ (R01775, EC 1.1.1.3). Catalysed by bifunctional aspartokinase / homoserine dehydrogenase 1: thrA; bifunctional aspartokinase / homoserine dehydrogenase 2: metL.
Step 4: L-Homoserine => O-Succinyl-L-homoserine. Succinyl-CoA + L-Homoserine <=> CoA + O-Succinyl-L-homoserine (R01777, EC 2.3.1.46). Catalysed by homoserine O-acetyltransferase/O-succinyltransferase: A4U42_11105; homoserine O-succinyltransferase/O-acetyltransferase: A4U42_06610.
Step 5: O-Succinyl-L-homoserine => L-Cystathionine. O-Succinyl-L-homoserine + L-Cysteine <=> L-Cystathionine + Succinate (R03260, EC 2.5.1.48). Catalysed by cystathionine gamma-synthase: A4U42_07855.
Step 6: From the product of step 3: L-Homoserine => O-Phospho-L-homoserine. ATP + L-Homoserine <=> ADP + O-Phospho-L-homoserine (R01771, EC 2.7.1.39). Catalysed by homoserine kinase: A4U42_05865.
Step 7: O-Phospho-L-homoserine => L-Cystathionine. Reaction R13363. No gene is listed for this step.
Step 8: L-Cystathionine => L-Homocysteine. L-Cystathionine + H2O <=> L-Homocysteine + Ammonia + Pyruvate (R01286, EC 4.4.1.13). Catalysed by cysteine-S-conjugate beta-lyase: A4U42_10935; cysteine-S-conjugate beta-lyase: A4U42_02960.
Step 9: L-Homocysteine => L-Methionine. 5-Methyltetrahydrofolate + L-Homocysteine <=> Tetrahydrofolate + L-Methionine (R00946, EC 2.1.1.13). Catalysed by 5-methyltetrahydrofolate--homocysteine methyltransferase: metH (A4U42_06585). Alternatively: 5-Methyltetrahydropteroyltri-L-glutamate + L-Homocysteine <=> Tetrahydropteroyltri-L-glutamate + L-Methionine (R04405, EC 2.1.1.14). Catalysed by 5-methyltetrahydropteroyltriglutamate--homocysteine methyltransferase: A4U42_10005, A4U42_20840.

[Histidine biosynthesis, PRPP => histidine (module M00026, complete in this genome)]
Step 1: 5-Phospho-alpha-D-ribose 1-diphosphate => 1-(5-Phospho-D-ribosyl)-ATP. 1-(5-Phospho-D-ribosyl)-ATP + Diphosphate <=> ATP + 5-Phospho-alpha-D-ribose 1-diphosphate (R01071, EC 2.4.2.17). Catalysed by ATP phosphoribosyltransferase: hisG (A4U42_18680).
Step 2: 1-(5-Phospho-D-ribosyl)-ATP => Phosphoribosyl-AMP. 1-(5-Phospho-D-ribosyl)-ATP + H2O <=> Phosphoribosyl-AMP + Diphosphate (R04035, EC 3.6.1.31). Catalysed by phosphoribosyl-AMP cyclohydrolase / phosphoribosyl-ATP pyrophosphohydrolase: A4U42_18645.
Step 3: Phosphoribosyl-AMP => 5-(5-Phospho-D-ribosylaminoformimino)-1-(5-phosphoribosyl)-imidazole-4-carboxamide. Phosphoribosyl-AMP + H2O <=> 5-(5-Phospho-D-ribosylaminoformimino)-1-(5-phosphoribosyl)-imidazole-4-carboxamide (R04037, EC 3.5.4.19). Catalysed by phosphoribosyl-AMP cyclohydrolase / phosphoribosyl-ATP pyrophosphohydrolase: A4U42_18645.
Step 4: 5-(5-Phospho-D-ribosylaminoformimino)-1-(5-phosphoribosyl)-imidazole-4-carboxamide <=> N-(5'-Phospho-D-1'-ribulosylformimino)-5-amino-1-(5''-phospho-D-ribosyl)-4-imidazolecarboxamide (R04640, EC 5.3.1.16). Catalysed by phosphoribosylformimino-5-aminoimidazole carboxamide ribotide isomerase: A4U42_18655.
Step 5: N-(5'-Phospho-D-1'-ribulosylformimino)-5-amino-1-(5''-phospho-D-ribosyl)-4-imidazolecarboxamide => D-erythro-1-(Imidazol-4-yl)glycerol 3-phosphate. N-(5'-Phospho-D-1'-ribulosylformimino)-5-amino-1-(5''-phospho-D-ribosyl)-4-imidazolecarboxamide + L-Glutamine <=> D-erythro-1-(Imidazol-4-yl)glycerol 3-phosphate + 1-(5'-Phosphoribosyl)-5-amino-4-imidazolecarboxamide + L-Glutamate (R04558, EC 4.3.2.10). Catalysed by imidazole glycerol-phosphate synthase subunit HisF: A4U42_18650; imidazole glycerol-phosphate synthase subunit HisH: hisH (A4U42_18660).
Step 6: D-erythro-1-(Imidazol-4-yl)glycerol 3-phosphate => 3-(Imidazol-4-yl)-2-oxopropyl phosphate. D-erythro-1-(Imidazol-4-yl)glycerol 3-phosphate <=> 3-(Imidazol-4-yl)-2-oxopropyl phosphate + H2O (R03457, EC 4.2.1.19). Catalysed by imidazoleglycerol-phosphate dehydratase / histidinol-phosphatase: A4U42_18665.
Step 7: 3-(Imidazol-4-yl)-2-oxopropyl phosphate => L-Histidinol phosphate. L-Histidinol phosphate + 2-Oxoglutarate <=> 3-(Imidazol-4-yl)-2-oxopropyl phosphate + L-Glutamate (R03243, EC 2.6.1.9). Catalysed by histidinol-phosphate aminotransferase: A4U42_18670.
Step 8: L-Histidinol phosphate => L-Histidinol. L-Histidinol phosphate + H2O <=> L-Histidinol + Orthophosphate (R03013, EC 3.1.3.15). Catalysed by imidazoleglycerol-phosphate dehydratase / histidinol-phosphatase: A4U42_18665; histidinol-phosphatase: A4U42_20775.
Step 9: L-Histidinol => L-Histidinal. L-Histidinol + NAD+ <=> L-Histidinal + NADH + H+ (R03012, EC 1.1.1.23). Catalysed by histidinol dehydrogenase: hisD (A4U42_18675).
Step 10: L-Histidinal => L-Histidine. L-Histidinal + H2O + NAD+ <=> L-Histidine + NADH + H+ (R01163, EC 1.1.1.23). Catalysed by histidinol dehydrogenase: hisD.

[Shikimate pathway, phosphoenolpyruvate + erythrose-4P => chorismate (module M00022, complete in this genome)]
Step 1: Phosphoenolpyruvate + D-Erythrose 4-phosphate => 2-Dehydro-3-deoxy-D-arabino-heptonate 7-phosphate. Phosphoenolpyruvate + D-Erythrose 4-phosphate + H2O <=> 2-Dehydro-3-deoxy-D-arabino-heptonate 7-phosphate + Orthophosphate (R01826, EC 2.5.1.54). Catalysed by 3-deoxy-7-phosphoheptulonate synthase: A4U42_00670, A4U42_03775, A4U42_15465.
Step 2: 2-Dehydro-3-deoxy-D-arabino-heptonate 7-phosphate => 3-Dehydroquinate. 2-Dehydro-3-deoxy-D-arabino-heptonate 7-phosphate <=> 3-Dehydroquinate + Orthophosphate (R03083, EC 4.2.3.4). Catalysed by 3-dehydroquinate synthase: aroB (A4U42_07130).
Step 3: 3-Dehydroquinate => 3-Dehydroshikimate. 3-Dehydroquinate <=> 3-Dehydroshikimate + H2O (R03084, EC 4.2.1.10). Catalysed by 3-dehydroquinate dehydratase II: A4U42_10525.
Step 4: 3-Dehydroshikimate => Shikimate. Shikimate + NADP+ <=> 3-Dehydroshikimate + NADPH + H+ (R02413, EC 1.1.1.25). Catalysed by shikimate dehydrogenase: A4U42_06650, A4U42_10840.
Step 5: Shikimate => Shikimate 3-phosphate. ATP + Shikimate <=> ADP + Shikimate 3-phosphate (R02412, EC 2.7.1.71). Catalysed by shikimate kinase: aroK (A4U42_07135), A4U42_14290.
Step 6: Shikimate 3-phosphate => 5-O-(1-Carboxyvinyl)-3-phosphoshikimate. Phosphoenolpyruvate + Shikimate 3-phosphate <=> Orthophosphate + 5-O-(1-Carboxyvinyl)-3-phosphoshikimate (R03460, EC 2.5.1.19). Catalysed by 3-phosphoshikimate 1-carboxyvinyltransferase: A4U42_18615.
Step 7: 5-O-(1-Carboxyvinyl)-3-phosphoshikimate => Chorismate. 5-O-(1-Carboxyvinyl)-3-phosphoshikimate <=> Chorismate + Orthophosphate (R01714, EC 4.2.3.5). Catalysed by chorismate synthase: A4U42_02120.

[Tryptophan biosynthesis, chorismate => tryptophan (module M00023, complete in this genome)]
Step 1: Chorismate => Anthranilate. Chorismate + Ammonia <=> Anthranilate + Pyruvate + H2O (R00985, EC 4.1.3.27). Catalysed by anthranilate synthase component I: A4U42_19415; anthranilate synthase component II: A4U42_19410. Alternatively: Chorismate + L-Glutamine <=> Anthranilate + Pyruvate + L-Glutamate (R00986, EC 4.1.3.27). Catalysed by anthranilate synthase component I: A4U42_19415; anthranilate synthase component II: A4U42_19410.
Step 2: Anthranilate => N-(5-Phospho-D-ribosyl)anthranilate. N-(5-Phospho-D-ribosyl)anthranilate + Diphosphate <=> Anthranilate + 5-Phospho-alpha-D-ribose 1-diphosphate (R01073, EC 2.4.2.18). Catalysed by anthranilate phosphoribosyltransferase: A4U42_19405.
Step 3: N-(5-Phospho-D-ribosyl)anthranilate <=> 1-(2-Carboxyphenylamino)-1-deoxy-D-ribulose 5-phosphate (R03509, EC 5.3.1.24). Catalysed by indole-3-glycerol phosphate synthase / phosphoribosylanthranilate isomerase: A4U42_19400.
Step 4: 1-(2-Carboxyphenylamino)-1-deoxy-D-ribulose 5-phosphate => Indoleglycerol phosphate. 1-(2-Carboxyphenylamino)-1-deoxy-D-ribulose 5-phosphate <=> Indoleglycerol phosphate + CO2 + H2O (R03508, EC 4.1.1.48). Catalysed by indole-3-glycerol phosphate synthase / phosphoribosylanthranilate isomerase: A4U42_19400.
Step 5: Indoleglycerol phosphate => L-Tryptophan. L-Serine + Indoleglycerol phosphate <=> L-Tryptophan + D-Glyceraldehyde 3-phosphate + H2O (R02722, EC 4.2.1.20). Catalysed by tryptophan synthase alpha chain: A4U42_19390; tryptophan synthase beta chain: A4U42_19395.

[Glycolysis, core module involving three-carbon compounds (module M00002, complete in this genome)]
Step 1: Glycerone phosphate <=> D-Glyceraldehyde 3-phosphate. D-Glyceraldehyde 3-phosphate <=> Glycerone phosphate (R01015, EC 5.3.1.1). Catalysed by triosephosphate isomerase (TIM): A4U42_07940.
Step 2: D-Glyceraldehyde 3-phosphate <=> 3-Phospho-D-glyceroyl phosphate. D-Glyceraldehyde 3-phosphate + Orthophosphate + NAD+ <=> 3-Phospho-D-glyceroyl phosphate + NADH + H+ (R01061, EC 1.2.1.12). Catalysed by glyceraldehyde 3-phosphate dehydrogenase (phosphorylating): A4U42_19205.
Step 3: 3-Phospho-D-glyceroyl phosphate <=> 3-Phospho-D-glycerate. ATP + 3-Phospho-D-glycerate <=> ADP + 3-Phospho-D-glyceroyl phosphate (R01512, EC 2.7.2.3). Catalysed by phosphoglycerate kinase: A4U42_05970.
Step 4: 3-Phospho-D-glycerate <=> 2-Phospho-D-glycerate. 2-Phospho-D-glycerate <=> 3-Phospho-D-glycerate (R01518, EC 5.4.2.11). Catalysed by 2,3-bisphosphoglycerate-dependent phosphoglycerate mutase: gpmA (A4U42_15470); 2,3-bisphosphoglycerate-dependent phosphoglycerate mutase: A4U42_05895.
Step 5: 2-Phospho-D-glycerate <=> Phosphoenolpyruvate. 2-Phospho-D-glycerate <=> Phosphoenolpyruvate + H2O (R00658, EC 4.2.1.11). Catalysed by enolase 1/2/3: eno (A4U42_04550).
Step 6: Phosphoenolpyruvate => Pyruvate. ATP + Pyruvate <=> ADP + Phosphoenolpyruvate (R00200, EC 2.7.1.40). Catalysed by pyruvate kinase: A4U42_00590, A4U42_19065.

[Ornithine biosynthesis, glutamate => ornithine (module M00028, complete in this genome)]
Step 1: L-Glutamate => N-Acetyl-L-glutamate. Acetyl-CoA + L-Glutamate <=> CoA + N-Acetyl-L-glutamate (R00259, EC 2.3.1.1). Catalysed by amino-acid N-acetyltransferase: A4U42_13840.
Step 2: N-Acetyl-L-glutamate => N-Acetyl-L-glutamate 5-phosphate. ATP + N-Acetyl-L-glutamate <=> ADP + N-Acetyl-L-glutamate 5-phosphate (R02649, EC 2.7.2.8). Catalysed by acetylglutamate kinase: A4U42_10050.
Step 3: N-Acetyl-L-glutamate 5-phosphate => N-Acetyl-L-glutamate 5-semialdehyde. N-Acetyl-L-glutamate 5-semialdehyde + Orthophosphate + NADP+ <=> N-Acetyl-L-glutamate 5-phosphate + NADPH + H+ (R03443, EC 1.2.1.38). Catalysed by N-acetyl-gamma-glutamyl-phosphate reductase: A4U42_10045.
Step 4: N-Acetyl-L-glutamate 5-semialdehyde => N-Acetylornithine. N-Acetylornithine + 2-Oxoglutarate <=> N-Acetyl-L-glutamate 5-semialdehyde + L-Glutamate (R02283, EC 2.6.1.11). Catalysed by acetylornithine/N-succinyldiaminopimelate aminotransferase: argD.
Step 5: N-Acetylornithine => L-Ornithine. N-Acetylornithine + H2O <=> Acetate + L-Ornithine (R00669, EC 3.5.1.16). Catalysed by acetylornithine deacetylase: A4U42_04025, A4U42_10040.

[Pentose phosphate pathway, non-oxidative phase, fructose-6P => ribose-5P (module M00007, complete in this genome)]
Step 1: D-Fructose 6-phosphate + D-Glyceraldehyde 3-phosphate <=> D-Erythrose 4-phosphate + D-Xylulose 5-phosphate (R01067, EC 2.2.1.1). Catalysed by transketolase: A4U42_05980, A4U42_11320, A4U42_11325.
Step 2: D-Erythrose 4-phosphate + D-Fructose 6-phosphate <=> Sedoheptulose 7-phosphate + D-Glyceraldehyde 3-phosphate. Sedoheptulose 7-phosphate + D-Glyceraldehyde 3-phosphate <=> D-Erythrose 4-phosphate + D-Fructose 6-phosphate (R08575, EC 2.2.1.2). Catalysed by transaldolase: A4U42_05850, A4U42_13180.
Step 3: Sedoheptulose 7-phosphate + D-Glyceraldehyde 3-phosphate <=> D-Ribose 5-phosphate + D-Xylulose 5-phosphate (R01641, EC 2.2.1.1). Catalysed by transketolase: A4U42_05980, A4U42_11320, A4U42_11325.
Step 4: D-Xylulose 5-phosphate <=> D-Ribulose 5-phosphate. D-Ribulose 5-phosphate <=> D-Xylulose 5-phosphate (R01529, EC 5.1.3.1). Catalysed by ribulose-phosphate 3-epimerase: A4U42_07115.
Step 5: D-Ribulose 5-phosphate <=> D-Ribose 5-phosphate. D-Ribose 5-phosphate <=> D-Ribulose 5-phosphate (R01056, EC 5.3.1.6). Catalysed by ribose 5-phosphate isomerase A: A4U42_05940.

[Serine biosynthesis, glycerate-3P => serine (module M00020, complete in this genome)]
Step 1: 3-Phospho-D-glycerate <=> 3-Phosphonooxypyruvate. 3-Phospho-D-glycerate + NAD+ <=> 3-Phosphonooxypyruvate + NADH + H+ (R01513, EC 1.1.1.95). Catalysed by D-3-phosphoglycerate dehydrogenase / 2-oxoglutarate reductase: A4U42_05935, A4U42_13870.
Step 2: 3-Phosphonooxypyruvate <=> O-Phospho-L-serine. O-Phospho-L-serine + 2-Oxoglutarate <=> 3-Phosphonooxypyruvate + L-Glutamate (R04173, EC 2.6.1.52). Catalysed by phosphoserine aminotransferase: A4U42_09210, A4U42_18610.
Step 3: O-Phospho-L-serine => L-Serine. O-Phospho-L-serine + H2O <=> L-Serine + Orthophosphate (R00582, EC 3.1.3.3). Catalysed by phosphoserine phosphatase: serB (A4U42_11565).

[Phenylalanine biosynthesis, chorismate => phenylpyruvate => phenylalanine (module M00024, complete in this genome)]
Step 1: Chorismate <=> Prephenate (R01715, EC 5.4.99.5). Catalysed by chorismate mutase: A4U42_11430; chorismate mutase / prephenate dehydratase: pheA (A4U42_03765); chorismate mutase / prephenate dehydrogenase: tyrA (A4U42_03770).
Step 2: Prephenate => Phenylpyruvate. Prephenate <=> Phenylpyruvate + H2O + CO2 (R01373, EC 4.2.1.51, 4.2.1.91). Catalysed by cyclohexadienyl dehydratase: A4U42_05075; chorismate mutase / prephenate dehydratase: pheA.
Step 3: Phenylpyruvate => L-Phenylalanine. L-Phenylalanine + 2-Oxoglutarate <=> Phenylpyruvate + L-Glutamate (R00694, EC 2.6.1.1, 2.6.1.57, 2.6.1.9). Catalysed by aspartate aminotransferase: A4U42_02470, A4U42_17215; aspartate aminotransferase: A4U42_00780; histidinol-phosphate aminotransferase: A4U42_18670; aromatic-amino-acid transaminase: A4U42_05095.

[Tyrosine biosynthesis, chorismate => HPP => tyrosine (module M00025, complete in this genome)]
Step 1: Chorismate => Prephenate. Reaction R01715 (A4U42_11430, pheA, tyrA), as in step 1 of module M00024.
Step 2: Prephenate => 3-(4-Hydroxyphenyl)pyruvate. Prephenate + NAD+ <=> 3-(4-Hydroxyphenyl)pyruvate + CO2 + NADH + H+ (R01728, EC 1.3.1.12). Catalysed by chorismate mutase / prephenate dehydrogenase: tyrA.
Step 3: 3-(4-Hydroxyphenyl)pyruvate => L-Tyrosine. L-Tyrosine + 2-Oxoglutarate <=> 3-(4-Hydroxyphenyl)pyruvate + L-Glutamate (R00734, EC 2.6.1.1, 2.6.1.57, 2.6.1.9). Catalysed by aspartate aminotransferase: A4U42_02470, A4U42_17215; aspartate aminotransferase: A4U42_00780; histidinol-phosphate aminotransferase: A4U42_18670; aromatic-amino-acid transaminase: A4U42_05095.

[Citrate cycle, first carbon oxidation, oxaloacetate => 2-oxoglutarate (module M00010, complete in this genome)]
Step 1: Oxaloacetate + Acetyl-CoA => Citrate. Citrate + CoA <=> Acetyl-CoA + H2O + Oxaloacetate (R00351, EC 2.3.3.1). Catalysed by citrate synthase: gltA (A4U42_15325).
Step 2: Citrate => Isocitrate. Citrate <=> cis-Aconitate + H2O (R01325, EC 4.2.1.3). Catalysed by aconitate hydratase: A4U42_00470; aconitate hydratase 2 / 2-methylisocitrate dehydratase: A4U42_02615, A4U42_05345. Then: Isocitrate <=> cis-Aconitate + H2O (R01900, EC 4.2.1.3). Catalysed by aconitate hydratase: A4U42_00470; aconitate hydratase 2 / 2-methylisocitrate dehydratase: A4U42_02615, A4U42_05345. Alternatively: Citrate <=> Isocitrate (R01324, EC 4.2.1.3). Catalysed by aconitate hydratase: A4U42_00470; aconitate hydratase 2 / 2-methylisocitrate dehydratase: A4U42_02615, A4U42_05345.
Step 3: Isocitrate => 2-Oxoglutarate. Isocitrate + NADP+ <=> Oxalosuccinate + NADPH + H+ (R01899, EC 1.1.1.42). Catalysed by isocitrate dehydrogenase: A4U42_20445. Then: Oxalosuccinate <=> 2-Oxoglutarate + CO2 (R00268, EC 1.1.1.42). Catalysed by isocitrate dehydrogenase: A4U42_20445. Alternatively: Isocitrate + NADP+ <=> 2-Oxoglutarate + CO2 + NADPH + H+ (R00267, EC 1.1.1.42). Catalysed by isocitrate dehydrogenase: A4U42_20445.

[Proline biosynthesis, glutamate => proline (module M00015, complete in this genome)]
Step 1: L-Glutamate => L-Glutamyl 5-phosphate. ATP + L-Glutamate <=> ADP + L-Glutamyl 5-phosphate (R00239, EC 2.7.2.11). Catalysed by glutamate 5-kinase: A4U42_04105.
Step 2: L-Glutamyl 5-phosphate => L-Glutamate 5-semialdehyde. L-Glutamate 5-semialdehyde + Orthophosphate + NADP+ <=> L-Glutamyl 5-phosphate + NADPH + H+ (R03313, EC 1.2.1.41). Catalysed by glutamate-5-semialdehyde dehydrogenase: A4U42_04100.
Step 3: L-Glutamate 5-semialdehyde => (S)-1-Pyrroline-5-carboxylate. L-Glutamate 5-semialdehyde <=> (S)-1-Pyrroline-5-carboxylate + H2O (R03314). Non-enzymatic.
Step 4: (S)-1-Pyrroline-5-carboxylate => L-Proline. L-Proline + NADP+ <=> (S)-1-Pyrroline-5-carboxylate + NADPH + H+ (R01251, EC 1.5.1.2). Catalysed by pyrroline-5-carboxylate reductase: A4U42_04870.

[Arginine biosynthesis, ornithine => arginine (module M00844, complete in this genome)]
Step 1: Carbamoyl phosphate + L-Ornithine => L-Citrulline. Carbamoyl phosphate + L-Ornithine <=> Orthophosphate + L-Citrulline (R01398, EC 2.1.3.3). Catalysed by ornithine carbamoyltransferase: A4U42_11080.
Step 2: L-Citrulline + L-Aspartate => N-(L-Arginino)succinate. ATP + L-Citrulline + L-Aspartate <=> AMP + Diphosphate + N-(L-Arginino)succinate (R01954, EC 6.3.4.5). Catalysed by argininosuccinate synthase: A4U42_09510.
Step 3: N-(L-Arginino)succinate => L-Arginine + Fumarate. N-(L-Arginino)succinate <=> Fumarate + L-Arginine (R01086, EC 4.3.2.1). Catalysed by argininosuccinate lyase: A4U42_10055.

[Cysteine biosynthesis, serine => cysteine (module M00021, complete in this genome)]
Step 1: L-Serine => O-Acetyl-L-serine. L-Serine + Acetyl-CoA <=> O-Acetyl-L-serine + CoA (R00586, EC 2.3.1.30). Catalysed by serine O-acetyltransferase: cysE (A4U42_09985).
Step 2: O-Acetyl-L-serine + Hydrogen sulfide => L-Cysteine. O-Acetyl-L-serine + Hydrogen sulfide <=> L-Cysteine + Acetate (R00897, EC 2.5.1.47). Catalysed by cysteine synthase: A4U42_13320, A4U42_14570.

[Cysteine biosynthesis, homocysteine + serine => cysteine (module M00338, complete in this genome)]
Step 1: L-Serine + L-Homocysteine => L-Cystathionine. L-Serine + L-Homocysteine <=> L-Cystathionine + H2O (R01290, EC 4.2.1.22). Catalysed by cystathionine beta-synthase: A4U42_20735.
Step 2: L-Cystathionine => L-Cysteine. L-Cystathionine + H2O <=> L-Cysteine + Ammonia + 2-Oxobutanoate (R01001, EC 4.4.1.1). Catalysed by cystathionine gamma-lyase: A4U42_20740.

[Cysteine biosynthesis, methionine => cysteine (module M00609, partly present)]
Step 1: L-Methionine => S-Adenosyl-L-methionine. Orthophosphate + Diphosphate + S-Adenosyl-L-methionine <=> ATP + L-Methionine + H2O (R00177, EC 2.5.1.6). Catalysed by S-adenosylmethionine synthetase: A4U42_06000.
Step 2: S-Adenosyl-L-methionine => S-Adenosyl-L-homocysteine. Reaction R10404. No gene is listed for this step.
Step 3: S-Adenosyl-L-homocysteine => S-Ribosyl-L-homocysteine. S-Adenosyl-L-homocysteine + H2O <=> S-Ribosyl-L-homocysteine + Adenine (R00194, EC 3.2.2.9). Catalysed by adenosylhomocysteine nucleosidase: A4U42_03505.
Step 4: S-Ribosyl-L-homocysteine => L-Homocysteine. S-Ribosyl-L-homocysteine <=> (S)-4,5-Dihydroxypentane-2,3-dione + L-Homocysteine (R01291, EC 4.4.1.21). Catalysed by S-ribosylhomocysteine lyase: A4U42_03820.
Step 5: L-Homocysteine => L-Cystathionine. Reaction R10305. No gene is listed for this step.
Step 6: L-Cystathionine => L-Cysteine. Reaction R01001 (A4U42_20740), as in step 2 of module M00338.

[Isoleucine biosynthesis, pyruvate => 2-oxobutanoate (module M00535, partly present)]
Step 1: Pyruvate => (R)-2-Methylmalate. Reaction R07399. No gene is listed for this step.
Step 2: (R)-2-Methylmalate => 2-Methylmaleate. (R)-2-Methylmalate <=> 2-Methylmaleate + H2O (R03896, EC 4.2.1.35). Catalysed by 3-isopropylmalate/(R)-2-methylmalate dehydratase large subunit: A4U42_05585; 3-isopropylmalate/(R)-2-methylmalate dehydratase small subunit: leuD (A4U42_05590).
Step 3: 2-Methylmaleate => D-erythro-3-Methylmalate. 2-Methylmaleate + H2O <=> D-erythro-3-Methylmalate (R03898, EC 4.2.1.35). Catalysed by 3-isopropylmalate/(R)-2-methylmalate dehydratase large subunit: A4U42_05585; 3-isopropylmalate/(R)-2-methylmalate dehydratase small subunit: leuD.
Step 4: D-erythro-3-Methylmalate => 2-Oxobutanoate. 2-Oxobutanoate + CO2 + NADH + H+ <=> D-erythro-3-Methylmalate + NAD+ (R00994, EC 1.1.1.85). Catalysed by 3-isopropylmalate dehydrogenase: A4U42_05580.

[Formaldehyde assimilation, ribulose monophosphate pathway (module M00345, partly present)]
Step 1: D-Ribulose 5-phosphate + Formaldehyde <=> D-arabino-Hex-3-ulose 6-phosphate. Reaction R05338. No gene is listed for this step.
Step 2: D-arabino-Hex-3-ulose 6-phosphate <=> D-Fructose 6-phosphate. Reaction R05339. No gene is listed for this step.
Step 3: D-Fructose 6-phosphate <=> D-Fructose 1,6-bisphosphate. ATP + D-Fructose 6-phosphate <=> ADP + D-Fructose 1,6-bisphosphate (R00756, EC 2.7.1.11). Catalysed by 6-phosphofructokinase 1: A4U42_07960.
Step 4: D-Fructose 1,6-bisphosphate <=> D-Glyceraldehyde 3-phosphate. D-Fructose 1,6-bisphosphate <=> Glycerone phosphate + D-Glyceraldehyde 3-phosphate (R01068, EC 4.1.2.13). Catalysed by fructose-bisphosphate aldolase, class II: A4U42_05965.

[Further reactions]
* N-Acetyl-L-citrulline => L-Citrulline. N-Acetyl-L-citrulline + H2O <=> Acetate + L-Citrulline (R09107, EC 3.5.1.16). Catalysed by acetylornithine deacetylase: A4U42_04025, A4U42_10040.
* L-Threonine => 2-Oxobutanoate. L-Threonine <=> 2-Oxobutanoate + Ammonia (R00996, EC 4.3.1.19). Catalysed by threonine dehydratase: A4U42_07725.
* O-Phospho-L-homoserine => L-Threonine. O-Phospho-L-homoserine + H2O <=> L-Threonine + Orthophosphate (R01466, EC 4.2.3.1). Catalysed by threonine synthase: A4U42_05860.
* Prephenate => L-Arogenate. Oxaloacetate + L-Arogenate <=> L-Aspartate + Prephenate (R01731, EC 2.6.1.57). Catalysed by aromatic-amino-acid transaminase: A4U42_05095.
* L-Arogenate => L-Phenylalanine. L-Arogenate <=> L-Phenylalanine + H2O + CO2 (R00691, EC 4.2.1.51, 4.2.1.91). Catalysed by cyclohexadienyl dehydratase: A4U42_05075; chorismate mutase / prephenate dehydratase: pheA.
* D-Ribose 5-phosphate => 5-Phospho-alpha-D-ribose 1-diphosphate. ATP + D-Ribose 5-phosphate <=> AMP + 5-Phospho-alpha-D-ribose 1-diphosphate (R01049, EC 2.7.6.1). Catalysed by ribose-phosphate pyrophosphokinase: A4U42_19930.
* L-Aspartate 4-semialdehyde => L-2,4-Diaminobutanoate. L-Glutamate + L-Aspartate 4-semialdehyde <=> 2-Oxoglutarate + L-2,4-Diaminobutanoate (R06977, EC 2.6.1.76). Catalysed by diaminobutyrate-2-oxoglutarate transaminase: A4U42_16790.
* 3-Methyl-2-oxobutanoic acid => alpha-Isopropylmalate. alpha-Isopropylmalate + CoA <=> Acetyl-CoA + 3-Methyl-2-oxobutanoic acid + H2O (R01213, EC 2.3.3.13). Catalysed by 2-isopropylmalate synthase: A4U42_05575.
* alpha-Isopropylmalate => (2R,3S)-3-Isopropylmalate. (2R,3S)-3-Isopropylmalate <=> alpha-Isopropylmalate (R10170, EC 4.2.1.33). Catalysed by 3-isopropylmalate/(R)-2-methylmalate dehydratase large subunit: A4U42_05585; 3-isopropylmalate/(R)-2-methylmalate dehydratase small subunit: leuD.
* (2R,3S)-3-Isopropylmalate => 4-Methyl-2-oxopentanoate. (2R,3S)-3-Isopropylmalate + NAD+ <=> 4-Methyl-2-oxopentanoate + CO2 + NADH + H+ (R10052, EC 1.1.1.85). Catalysed by 3-isopropylmalate dehydrogenase: A4U42_05580.
* L-Aspartate <=> Oxaloacetate. L-Aspartate + 2-Oxoglutarate <=> Oxaloacetate + L-Glutamate (R00355, EC 2.6.1.1). Catalysed by aspartate aminotransferase: A4U42_02470, A4U42_17215; aspartate aminotransferase: A4U42_00780.
* L-Aspartate => L-Asparagine. ATP + L-Aspartate + L-Glutamine + H2O <=> AMP + Diphosphate + L-Asparagine + L-Glutamate (R00578, EC 6.3.5.4). Catalysed by asparagine synthase (glutamine-hydrolysing): asnB (A4U42_15185).
* L-Glutamate => L-Glutamine. ATP + L-Glutamate + Ammonia <=> ADP + Orthophosphate + L-Glutamine (R00253, EC 6.3.1.2). Catalysed by glutamine synthetase: glnA (A4U42_08655).
* L-Glutamine => L-Glutamate. 2 L-Glutamate + NADP+ <=> L-Glutamine + 2-Oxoglutarate + NADPH + H+ (R00114, EC 1.4.1.13). Catalysed by glutamate synthase (NADPH) large chain: gltB (A4U42_10780); glutamate synthase (NADPH) small chain: A4U42_10775.
* Glycine <=> L-Serine. 5,10-Methylenetetrahydrofolate + Glycine + H2O <=> Tetrahydrofolate + L-Serine (R00945, EC 2.1.2.1). Catalysed by glycine hydroxymethyltransferase: A4U42_03235.
* L-Serine => Pyruvate. L-Serine <=> Pyruvate + Ammonia (R00220, EC 4.3.1.17, 4.3.1.19). Catalysed by L-serine dehydratase: A4U42_02730, A4U42_20245; threonine dehydratase: A4U42_07725.
* 2-Oxoglutarate <=> L-Glutamate. L-Alanine + 2-Oxoglutarate <=> Pyruvate + L-Glutamate (R00258, EC 2.6.1.2). Catalysed by alanine-synthesizing transaminase: A4U42_01920.
* (S)-1-Pyrroline-5-carboxylate => L-Proline. L-Proline + NAD+ <=> (S)-1-Pyrroline-5-carboxylate + NADH + H+ (R01248, EC 1.5.1.2). Catalysed by pyrroline-5-carboxylate reductase: A4U42_04870.
* O-Phospho-L-serine => L-Cysteine. O-Phospho-L-serine + Hydrogen sulfide <=> L-Cysteine + Orthophosphate (R07274, EC 2.5.1.47). Catalysed by cysteine synthase: A4U42_13320, A4U42_14570.
* O-Acetyl-L-serine => S-Sulfo-L-cysteine. O-Acetyl-L-serine + Thiosulfate <=> S-Sulfo-L-cysteine + Acetate (R03132, EC 2.5.1.144). Catalysed by S-sulfo-L-cysteine synthase (O-acetyl-L-serine-dependent): cysM (A4U42_13255).
* L-Histidinol => L-Histidine. L-Histidinol + 2 NAD+ + H2O <=> L-Histidine + 2 NADH + 2 H+ (R01158, EC 1.1.1.23). Catalysed by histidinol dehydrogenase: hisD.
* L-Leucine <=> 4-Methyl-2-oxopentanoate. L-Leucine + 2-Oxoglutarate <=> 4-Methyl-2-oxopentanoate + L-Glutamate (R01090, EC 2.6.1.42). Catalysed by branched-chain amino acid aminotransferase: A4U42_07735, A4U42_20760.

[Modules complete in this genome]
* Valine/isoleucine biosynthesis, pyruvate => valine / 2-oxobutanoate => isoleucine (M00019)
* Serine biosynthesis, glycerate-3P => serine (M00020)
* Cysteine biosynthesis, serine => cysteine (M00021)
* Shikimate pathway, phosphoenolpyruvate + erythrose-4P => chorismate (M00022)
* Tryptophan biosynthesis, chorismate => tryptophan (M00023)
* Phenylalanine biosynthesis, chorismate => phenylpyruvate => phenylalanine (M00024)
* Tyrosine biosynthesis, chorismate => HPP => tyrosine (M00025)
* Histidine biosynthesis, PRPP => histidine (M00026)
* Ornithine biosynthesis, glutamate => ornithine (M00028)
* Cysteine biosynthesis, homocysteine + serine => cysteine (M00338)
* Citrate cycle, first carbon oxidation, oxaloacetate => 2-oxoglutarate (M00010)
* Glycolysis, core module involving three-carbon compounds (M00002)
* PRPP biosynthesis, ribose-5P => PRPP (M00005)
* Pentose phosphate pathway, non-oxidative phase, fructose-6P => ribose-5P (M00007)
* Proline biosynthesis, glutamate => proline (M00015)
* Lysine biosynthesis, succinyl-DAP pathway, aspartate => lysine (M00016)
* Methionine biosynthesis, aspartate => homoserine => methionine (M00017)
* Threonine biosynthesis, aspartate => homoserine => threonine (M00018)
* Isoleucine biosynthesis, threonine => 2-oxobutanoate => isoleucine (M00570)
* Leucine biosynthesis, 2-oxoisovalerate => 2-oxoisocaproate (M00432)
* Arginine biosynthesis, ornithine => arginine (M00844)
